Streptomycin biosynthesis - Micromonospora sp. L5
KEGG pathway mil00521
Organism: Micromonospora sp. L5 (Prokaryotes > Bacteria > Actinomycetota > Micromonospora)
Projected from a reference pathway through KEGG orthologs, so not all of it need apply to this organism.
Class: Metabolism > Biosynthesis of other secondary metabolites

Streptomycin is an aminocyclitol-aminoglycoside antibiotic produced by Streptomyces griseus. Streptomycin consists of aminocyclitol (streptidine), 6-deoxyhexose (streptose), and N-methyl-L-glucosamine moieties, which are formed by independent biosynthetic pathways. All of the moieties are derived from D-glucose. The streptidine moiety is synthesized via myo-inositol, which is then oxidized at C-1 and transaminated to give scyllo-inosamine. After phosphorylation, the compound is transamidinated by arginine. The same procedure is repeated at the C-3 position. The streptose moiety is made from D-glucose via a dTDP-glucose pathway. The exact biosynthetic route for the N-methyl-L-glucosamine moiety is unknown, though the biosynthetic gene cluster have been proposed.

[dTDP-L-Rha biosynthesis, Glc-1P => dTDP-L-Rha (module M00793, complete in this genome)]
1. D-Glucose 1-phosphate => dTDP-glucose. dTTP + D-Glucose 1-phosphate <=> Diphosphate + dTDP-glucose (R02328, EC 2.7.7.24). Catalysed by glucose-1-phosphate thymidylyltransferase: ML5_1441, ML5_4397.
2. dTDP-glucose => dTDP-4-oxo-6-deoxy-D-glucose. dTDP-glucose <=> dTDP-4-oxo-6-deoxy-D-glucose + H2O (R06513, EC 4.2.1.46). Catalysed by dTDP-glucose 4,6-dehydratase: ML5_1442, ML5_4396, ML5_6171.
3. dTDP-4-oxo-6-deoxy-D-glucose <=> dTDP-4-dehydro-beta-L-rhamnose (R06514, EC 5.1.3.13). Catalysed by dTDP-4-dehydrorhamnose 3,5-epimerase: ML5_1440.
4. dTDP-4-dehydro-beta-L-rhamnose => dTDP-L-rhamnose. dTDP-L-rhamnose + NADP+ <=> dTDP-4-dehydro-beta-L-rhamnose + NADPH + H+ (R02777, EC 1.1.1.133). Catalysed by dTDP-4-dehydrorhamnose reductase: ML5_1443, ML5_2418.

[Further reactions]
- D-Glucose 1-phosphate <=> D-Glucose 6-phosphate (R08639, EC 5.4.2.2). Catalysed by phosphoglucomutase: ML5_2218.
- D-Glucose 6-phosphate <=> 1D-myo-Inositol 3-phosphate (R07324, EC 5.5.1.4). Catalysed by myo-inositol-1-phosphate synthase: ML5_3514, ML5_5774, ML5_6236.
- 1D-myo-Inositol 3-phosphate => myo-Inositol. 1D-myo-Inositol 3-phosphate + H2O <=> myo-Inositol + Orthophosphate (R01187, EC 3.1.3.25). Catalysed by myo-inositol-1(or 4)-monophosphatase: ML5_1852, ML5_5018, ML5_5783.
- myo-Inositol => 2,4,6/3,5-Pentahydroxycyclohexanone. myo-Inositol + NAD+ <=> 2,4,6/3,5-Pentahydroxycyclohexanone + NADH + H+ (R01183, EC 1.1.1.18). Catalysed by myo-inositol 2-dehydrogenase / D-chiro-inositol 1-dehydrogenase: ML5_0854, ML5_5523, ML5_5784.
- D-Glucose => D-Glucose 6-phosphate. ATP + D-Glucose <=> ADP + D-Glucose 6-phosphate (R00299, EC 2.7.1.2). Catalysed by glucokinase: ML5_1586, ML5_2716, ML5_3758, ML5_4104, ML5_5718.

[Compounds on the reference map, across all species]
D-Glucose; D-Glucose 6-phosphate; D-Glucose 1-phosphate; myo-Inositol; Streptomycin; dTDP-4-dehydro-beta-L-rhamnose; 2,4,6/3,5-Pentahydroxycyclohexanone; dTDP-glucose; Streptidine 6-phosphate; Streptomycin 6-phosphate; 1-Amino-1-deoxy-scyllo-inositol; Dihydrostreptomycin 6-phosphate; 1-Amino-1-deoxy-scyllo-inositol 4-phosphate; 1-Guanidino-1-deoxy-scyllo-inositol 4-phosphate; 1D-1-Guanidino-3-amino-1,3-dideoxy-scyllo-inositol; dTDP-L-rhamnose; dTDP-L-dihydrostreptose; 1D-myo-Inositol 3-phosphate; 1-Guanidino-1-deoxy-scyllo-inositol; 1D-1-Guanidino-1-deoxy-3-dehydro-scyllo-inositol; O-(1->4)-alpha-L-Dihydrostreptosyl-streptidine 6-phosphate; NDP-N-methyl-L-glucosamine; N1-Amidinostreptamine 6-phosphate; dTDP-4-oxo-6-deoxy-D-glucose

[Modules complete in this genome]
- dTDP-L-Rha biosynthesis, Glc-1P => dTDP-L-Rha (M00793)

[Related pathways]
- Polyketide sugar unit biosynthesis
